Pathway: Acarbose and validamycin biosynthesis - Geobacter sp. M18
KEGG pathway geb00525
Organism: Geobacter sp. M18 (Prokaryotes > Bacteria > Thermodesulfobacteriota > Geobacter)
Genes are placed on KEGG's reference pathway by orthology. The organism may not use every step.
Class: Metabolism > Biosynthesis of other secondary metabolites

Reactions
  D-Glucose 1-phosphate => dTDP-glucose. dTTP + D-Glucose 1-phosphate <=> Diphosphate + dTDP-glucose (R02328, EC 2.7.7.24). Catalysed by glucose-1-phosphate thymidylyltransferase: GM18_2322.
  dTDP-glucose => dTDP-4-oxo-6-deoxy-D-glucose. dTDP-glucose <=> dTDP-4-oxo-6-deoxy-D-glucose + H2O (R06513, EC 4.2.1.46). Catalysed by dTDP-glucose 4,6-dehydratase: GM18_3424.
